Fatty acid biosynthesis in Segniliparus rotundus DSM 44985
Subsystem of KBase model GCF_000092825.1, a genome-scale metabolic model of Segniliparus rotundus DSM 44985. It holds 36 reactions and 30 genes.
The model file names no subsystems; reactions are grouped by the subsystem or pathway that their identifiers have in BiGG, VMH, KEGG or MetaCyc, so a group may be only a fragment of its pathway.

reaction | equation | compartment | EC | gene rule | PMID
Butyryl-[acyl-carrier protein]:malonyl-CoA C-acyltransferase(decarboxylating, oxoacyl- and enoyl-reducing and thioester-hydrolysing) | NADPH + 2 H+ + But-2-enoyl-[acyl-carrier protein] -> NADP + Butyryl-ACP | cytosol | 1.3.1.10 | SROT_RS07895 | -
butyryl-[acyl-carrier protein]:malonyl-[acyl-carrier-protein] C-acyltransferase (decarboxylating) | Butyryl-ACP + Malonyl-acyl-carrierprotein- -> CO2 + 3-Oxohexanoyl-[acp] + ACP | cytosol | 2.3.1.179, 2.3.1.180, 2.3.1.41 | SROT_RS13725 and SROT_RS15080 and SROT_RS01520 | -
(3R)-3-Hydroxyhexanoyl-[acyl-carrier-protein]:NADP+ oxidoreductase | NADP + D-3-Hydroxyhexanoyl-[acp] <-> NADPH + 3-Oxohexanoyl-[acp] | cytosol | 1.1.1.100, 2.3.1.85, 2.3.1.86 | SROT_RS08345 and SROT_RS13825 and SROT_RS10825 and SROT_RS12605 and SROT_RS03620 and SROT_RS14815 and SROT_RS03625 | -
[Acyl-carrier-protein] acetyltransferase | CoA + H+ + hexadecanoyl-acp <-> Palmitoyl-CoA + ACP | cytosol | - | SROT_RS15615 and SROT_RS01605 and SROT_RS15075 and SROT_RS12165 and SROT_RS12170 and SROT_RS13715 | -
Malonyl-CoA:[acyl-carrier-protein] S-malonyltransferase | H+ + Malonyl-CoA + ACP <-> CoA + Malonyl-acyl-carrierprotein- | cytosol | 2.3.1.39, 2.3.1.85, 2.3.1.86 | SROT_RS15075 and SROT_RS01605 and SROT_RS15615 and SROT_RS12165 and SROT_RS12170 and SROT_RS13715 | -
hexanoyl-[acyl-carrier protein]:malonyl-[acyl-carrier-protein] C-acyltransferase (decarboxylating) | H+ + Hexanoyl-ACP + Malonyl-acyl-carrierprotein- -> CO2 + 3-oxooctanoyl-acp + ACP | cytosol | 2.3.1.179, 2.3.1.180, 2.3.1.41 | SROT_RS13725 and SROT_RS15080 and SROT_RS01520 | -
(3R)-3-Hydroxyoctanoyl-[acyl-carrier-protein]:NADP+ oxidoreductase | NADP + (R)-3-Hydroxyoctanoyl-[acyl-carrier protein] <-> NADPH + H+ + 3-oxooctanoyl-acp | cytosol | 1.1.1.100, 2.3.1.85, 2.3.1.86 | SROT_RS08345 and SROT_RS13825 and SROT_RS10825 and SROT_RS12605 and SROT_RS03620 and SROT_RS14815 and SROT_RS03625 | -
acetyl-CoA:[acyl-carrier-protein] S-acetyltransferase | Acetyl-CoA + ACP <-> CoA + Acetyl-ACP | cytosol | 2.3.1.179, 2.3.1.180, 2.3.1.38 | SROT_RS13725 and SROT_RS15080 and SROT_RS01520 | -
Acyl-[acyl-carrier-protein]:malonyl-[acyl-carrier-protein] C-acyltransferase (decarboxylating) | Malonyl-acyl-carrierprotein- + Acetyl-ACP -> CO2 + Acetoacetyl-ACP + ACP | cytosol | 2.3.1.179, 2.3.1.180, 2.3.1.41 | SROT_RS13725 and SROT_RS15080 and SROT_RS01520 | -
(3R)-3-Hydroxybutanoyl-[acyl-carrier protein]:NADP+ oxidoreductase | NADP + (R)-3-Hydroxybutanoyl-[acyl-carrier protein] <-> NADPH + Acetoacetyl-ACP | cytosol | 1.1.1.100, 2.3.1.85, 2.3.1.86 | SROT_RS08345 and SROT_RS13825 and SROT_RS10825 and SROT_RS12605 and SROT_RS03620 and SROT_RS14815 and SROT_RS03625 | -
fatty-acyl-ACP synthase (n-C14:0ACP), mitochondrial | H2O + 2 NADP + CO2 + Myristoyl-ACP + ACP -> 2 NADPH + 2 H+ + Dodecanoyl-ACP + Malonyl-acyl-carrierprotein- | cytosol | - | - | -
dodecanoyl-[acyl-carrier-protein]:malonyl-[acyl-carrier-protein] C-acyltransferase (decarboxylating) | Dodecanoyl-ACP + Malonyl-acyl-carrierprotein- -> CO2 + 3-oxotetradecanoyl-acp + ACP | cytosol | 2.3.1.179, 2.3.1.180, 2.3.1.41 | SROT_RS13725 and SROT_RS15080 and SROT_RS01520 | -
(3R)-3-Hydroxytetradecanoyl-[acyl-carrier-protein]:NADP+ oxidoreductase | NADP + HMA <-> NADPH + 3-oxotetradecanoyl-acp | cytosol | 1.1.1.100, 2.3.1.85, 2.3.1.86 | SROT_RS13825 and SROT_RS08345 and SROT_RS10825 and SROT_RS12605 and SROT_RS03620 and SROT_RS14815 and SROT_RS03625 | -
Decanoyl-[acyl-carrier protein]:malonyl-[acyl-carrier-protein] C-acyltransferase (decarboxylating) | Decanoyl-ACP + Malonyl-acyl-carrierprotein- -> CO2 + 3-oxododecanoyl-acp + ACP | cytosol | 2.3.1.179, 2.3.1.180, 2.3.1.41 | SROT_RS13725 and SROT_RS15080 and SROT_RS01520 | -
(3R)-3-Hydroxydodecanoyl-[acyl-carrier-protein]:NADP+ oxidoreductase | NADP + D-3-Hydroxydodecanoyl-[acp] <-> NADPH + 3-oxododecanoyl-acp | cytosol | 1.1.1.100, 2.3.1.85, 2.3.1.86 | SROT_RS08345 and SROT_RS13825 and SROT_RS10825 and SROT_RS12605 and SROT_RS03620 and SROT_RS14815 and SROT_RS03625 | -
Tetradecanoyl-[acyl-carrier protein]:malonyl-[acyl-carrier-protein] C-acyltransferase (decarboxylating) | Myristoyl-ACP + Malonyl-acyl-carrierprotein- -> CO2 + 3-oxohexadecanoyl-acp + ACP | cytosol | 2.3.1.179, 2.3.1.180, 2.3.1.41 | SROT_RS13725 and SROT_RS15080 and SROT_RS01520 | -
(3R)-3-Hydroxypalmitoyl-[acyl-carrier-protein]:NADP+ oxidoreductase | NADP + R-3-hydroxypalmitoyl-acyl-carrierprotein- <-> NADPH + 3-oxohexadecanoyl-acp | cytosol | 1.1.1.100, 2.3.1.85, 2.3.1.86 | SROT_RS13825 and SROT_RS08345 and SROT_RS10825 and SROT_RS12605 and SROT_RS03620 and SROT_RS14815 and SROT_RS03625 | -
Octanoyl-[acyl-carrier protein]:malonyl-[acyl-carrier-protein] C-acyltransferase (decarboxylating) | Octanoyl-ACP + Malonyl-acyl-carrierprotein- -> CO2 + 3-oxodecanoyl-acp + ACP | cytosol | 2.3.1.179, 2.3.1.180, 2.3.1.41 | SROT_RS13725 and SROT_RS15080 and SROT_RS01520 | -
(3R)-3-Hydroxydecanoyl-[acyl-carrier-protein]:NADP+ oxidoreductase | NADP + (R)-3-Hydroxydecanoyl-[acyl-carrier protein] <-> NADPH + H+ + 3-oxodecanoyl-acp | cytosol | 1.1.1.100, 2.3.1.85, 2.3.1.86 | SROT_RS13825 and SROT_RS08345 and SROT_RS10825 and SROT_RS12605 and SROT_RS03620 and SROT_RS14815 and SROT_RS03625 | -
biotin-carboxyl-carrier-protein:carbon-dioxide ligase (ADP-forming) | ATP + H2CO3 + Holo-[carboxylase] <-> ADP + Phosphate + H+ + Carboxybiotin-carboxyl-carrier protein | cytosol | 6.3.4.14 | SROT_RS02615 | -
Dodecanoyl-[acyl-carrier protein]:malonyl-CoA C-acyltransferase(decarboxylating, oxoacyl- and enoyl-reducing) | NADH + 2 H+ + (2E)-Dodecenoyl-[acp] -> NAD + Dodecanoyl-ACP | cytosol | 1.3.1.9, 2.3.1.86 | SROT_RS12610 | -
Tetradecanoyl-[acyl-carrier protein]:malonyl-CoA C-acyltransferase(decarboxylating, oxoacyl- and enoyl-reducing and thioester-hydrolysing) | NADPH + 2 H+ + (2E)-Tetradecenoyl-[acp] -> NADP + Myristoyl-ACP | cytosol | 1.3.1.10, 2.3.1.85 | SROT_RS07895 | -
Decanoyl-[acyl-carrier protein]:malonyl-CoA C-acyltransferase(decarboxylating, oxoacyl- and enoyl-reducing) | NADH + 2 H+ + (2E)-Decenoyl-[acp] -> NAD + Decanoyl-ACP | cytosol | 1.3.1.9, 2.3.1.86 | SROT_RS12610 | -
Decanoyl-[acyl-carrier protein]:malonyl-CoA C-acyltransferase(decarboxylating, oxoacyl- and enoyl-reducing and thioester-hydrolysing) | NADPH + 2 H+ + (2E)-Decenoyl-[acp] -> NADP + Decanoyl-ACP | cytosol | 1.3.1.10, 2.3.1.85 | SROT_RS07895 | -
Butyryl-[acyl-carrier protein]:malonyl-CoA C-acyltransferase(decarboxylating, oxoacyl- and enoyl-reducing) | NADH + 2 H+ + But-2-enoyl-[acyl-carrier protein] -> NAD + Butyryl-ACP | cytosol | 1.3.1.9, 2.3.1.86 | SROT_RS12610 | -
rxn07579 | NADH + H+ + (2E)-Octadecenoyl-[acp] <-> NAD + Stearoyl-[acyl-carrier protein] | cytosol | 1.3.1.-, 1.3.1.9 | SROT_RS12610 | -
fatty-acid--CoA ligase (hexadecenoate), peroxisomal | ATP + CoA + hexadecenoate -> PPi + AMP + Hexadecenoyl-CoA | cytosol | - | SROT_RS08405 and SROT_RS03740 and SROT_RS13465 and SROT_RS15065 and SROT_RS06350 and SROT_RS14590 and SROT_RS04235 and SROT_RS13870 and SROT_RS11590 and SROT_RS10360 and SROT_RS01910 | -
Hexanoyl-[acyl-carrier protein]:oxoacyl- and enoyl-reducing and thioester-hydrolysing) | NADPH + H+ + (2E)-Hexenoyl-[acp] -> NADP + Hexanoyl-ACP | cytosol | 1.3.1.10, 1.3.1.39, 2.3.1.85 | SROT_RS07895 | -
Octanoyl-[acyl-carrier protein]:malonyl-CoA C-acyltransferase(decarboxylating, oxoacyl- and enoyl-reducing) | NADH + H+ + (2E)-Octenoyl-[acp] -> NAD + Octanoyl-ACP | cytosol | 1.3.1.9, 2.3.1.86 | SROT_RS12610 | -
Palmitate:CoA ligase (AMP-forming) | ATP + CoA + Palmitate -> PPi + AMP + H+ + Palmitoyl-CoA | cytosol | 6.2.1.3 | SROT_RS03740 and SROT_RS10360 and SROT_RS13465 and SROT_RS15065 and SROT_RS14590 and SROT_RS06350 and SROT_RS13870 and SROT_RS04235 and SROT_RS11590 and SROT_RS08405 and SROT_RS01910 | -
Hexadecanoyl-[acyl-carrier protein:malonyl-CoA C-acyltransferase(decarboxylating, oxoacyl- and enoyl-reducing and thioester-hydrolysing) | NADPH + H+ + (2E)-Hexadecenoyl-[acp] -> NADP + hexadecanoyl-acp | cytosol | 1.3.1.10, 2.3.1.85 | SROT_RS07895 | -
Dodecanoyl-[acyl-carrier protein]: malonyl-CoA C-acyltransferase(decarboxylating, oxoacyl- and enoyl-reducing and thioester-hydrolysing) | NADPH + 2 H+ + (2E)-Dodecenoyl-[acp] -> NADP + Dodecanoyl-ACP | cytosol | 1.3.1.10, 1.3.1.39, 2.3.1.85 | SROT_RS07895 | -
Hexadecanoyl-[acyl-carrier protein]:malonyl-CoA C-acyltransferase(decarboxylating, oxoacyl- and enoyl-reducing) | NADH + H+ + (2E)-Hexadecenoyl-[acp] -> NAD + hexadecanoyl-acp | cytosol | 1.3.1.9, 2.3.1.86 | SROT_RS12610 | -
Tetradecanoyl-[acyl-carrier protein]:malonyl-CoA C-acyltransferase(decarboxylating, oxoacyl- and enoyl-reducing) | NADH + 2 H+ + (2E)-Tetradecenoyl-[acp] -> NAD + Myristoyl-ACP | cytosol | 1.3.1.9, 2.3.1.86 | SROT_RS12610 | -
Octanoyl-[acyl-carrier protein]:malonyl-CoA C-acyltransferase(decarboxylating, oxoacyl- and enoyl-reducing and thioester-hydrolysing) | NADPH + H+ + (2E)-Octenoyl-[acp] -> NADP + Octanoyl-ACP | cytosol | 1.3.1.10, 1.3.1.39, 2.3.1.85 | SROT_RS07895 | -
Hexanoyl-[acyl-carrier protein]:malonyl-CoA C-acyltransferase(decarboxylating, oxoacyl- and enoyl-reducing) | NADH + H+ + (2E)-Hexenoyl-[acp] -> NAD + Hexanoyl-ACP | cytosol | 1.3.1.9, 2.3.1.86 | SROT_RS12610 | -

Genes: SROT_RS07895, SROT_RS13725, SROT_RS15080, SROT_RS01520, SROT_RS02615, SROT_RS12610, SROT_RS15615, SROT_RS01605, SROT_RS15075, SROT_RS12165, SROT_RS12170, SROT_RS13715, SROT_RS13825, SROT_RS08345, SROT_RS10825, SROT_RS12605, SROT_RS03620, SROT_RS14815, SROT_RS03625, SROT_RS08405, SROT_RS03740, SROT_RS13465, SROT_RS15065, SROT_RS06350, SROT_RS14590, SROT_RS04235, SROT_RS13870, SROT_RS11590, SROT_RS10360, SROT_RS01910